Threonine and Homoserine Biosynthesis in Thermoanaerobacter sp. X514
Subsystem of Thermoanaerobacter_sp._X514_SEED_model (yw595/SEED), a genome-scale metabolic model of Thermoanaerobacter sp. X514. It holds 4 reactions and 5 genes.

- ATP + L-Aspartate + H+ <-> ADP + 4-Phospho-L-aspartate in the cytosol. ATP:L-aspartate 4-phosphotransferase (EC 2.7.2.4), encoded by peg.1596.
- NADPH + 4-Phospho-L-aspartate -> NADP + Phosphate + L-Aspartate4-semialdehyde in the cytosol. L-Aspartate-4-semialdehyde:NADP+ oxidoreductase (phosphorylating) (EC 1.2.1.11), encoded by peg.2131.
- NAD + L-Homoserine <-> NADH + H+ + L-Aspartate4-semialdehyde in the cytosol. L-Homoserine:NAD+ oxidoreductase (EC 1.1.1.3), encoded by (peg.2250) or (peg.952).
- H2O + O-Phospho-L-homoserine -> Phosphate + H+ + L-Threonine in the cytosol. O-Phospho-L-homoserine phospho-lyase (adding water) (EC 4.2.99.2), encoded by peg.2249.

Genes: peg.1596, peg.2131, peg.2250, peg.952, peg.2249